A KEGG organism pathway
Organism: Chloracidobacterium sp. MS 40/45 (Prokaryotes > Bacteria > Acidobacteriota > Chloracidobacterium) (part 4 of 7)
Derived from the reference map by orthology, which does not show that the pathway is active here.

## Reaction sequence 51 (genes listed for only part of it)
3. 2-C-Methyl-D-erythritol 4-phosphate <=> 4-(Cytidine 5'-diphospho)-2-C-methyl-D-erythritol. 2-C-Methyl-D-erythritol 4-phosphate + CTP <=> 4-(Cytidine 5'-diphospho)-2-C-methyl-D-erythritol + Diphosphate (R05633, EC 2.7.7.60). Catalysed by 2-C-methyl-D-erythritol 4-phosphate cytidylyltransferase: ispD (J8C02_01345).
4. 4-(Cytidine 5'-diphospho)-2-C-methyl-D-erythritol <=> 2-Phospho-4-(cytidine 5'-diphospho)-2-C-methyl-D-erythritol. 4-(Cytidine 5'-diphospho)-2-C-methyl-D-erythritol + ATP <=> 2-Phospho-4-(cytidine 5'-diphospho)-2-C-methyl-D-erythritol + ADP (R05634, EC 2.7.1.148). Catalysed by 4-diphosphocytidyl-2-C-methyl-D-erythritol kinase: ispE (J8C02_08110).
5. 2-Phospho-4-(cytidine 5'-diphospho)-2-C-methyl-D-erythritol <=> 2-C-Methyl-D-erythritol 2,4-cyclodiphosphate. 2-Phospho-4-(cytidine 5'-diphospho)-2-C-methyl-D-erythritol <=> 2-C-Methyl-D-erythritol 2,4-cyclodiphosphate + CMP (R05637, EC 4.6.1.12). Catalysed by 2-C-methyl-D-erythritol 2,4-cyclodiphosphate synthase: J8C02_08150.
6. 2-C-Methyl-D-erythritol 2,4-cyclodiphosphate <=> 1-Hydroxy-2-methyl-2-butenyl 4-diphosphate. 2-C-Methyl-D-erythritol 2,4-cyclodiphosphate + 2 Reduced ferredoxin <=> 1-Hydroxy-2-methyl-2-butenyl 4-diphosphate + H2O + 2 Oxidized ferredoxin (R08689, EC 1.17.7.1). Catalysed by (E)-4-hydroxy-3-methylbut-2-enyl-diphosphate synthase: ispG (J8C02_04585). Alternatively: 1-Hydroxy-2-methyl-2-butenyl 4-diphosphate + H2O + Oxidized flavodoxin <=> 2-C-Methyl-D-erythritol 2,4-cyclodiphosphate + Reduced flavodoxin (R10859, EC 1.17.7.3). Catalysed by (E)-4-hydroxy-3-methylbut-2-enyl-diphosphate synthase: ispG.
7. 1-Hydroxy-2-methyl-2-butenyl 4-diphosphate <=> Isopentenyl diphosphate. 1-Hydroxy-2-methyl-2-butenyl 4-diphosphate + 2 Reduced ferredoxin + 2 H+ <=> Isopentenyl diphosphate + 2 Oxidized ferredoxin + H2O (R05884, EC 1.17.7.4). Catalysed by 4-hydroxy-3-methylbut-2-en-1-yl diphosphate reductase: J8C02_08685, J8C02_11950.
8. Isopentenyl diphosphate <=> Dimethylallyl diphosphate. Reaction R01123. No gene is listed for this step.

## Reaction sequence 52
1. L-Glutamine <=> Carbamoyl phosphate. 2 ATP + L-Glutamine + HCO3- + H2O <=> 2 ADP + Orthophosphate + L-Glutamate + Carbamoyl phosphate (R00575, EC 6.3.5.5). Catalysed by carbamoyl-phosphate synthase large subunit: carB (J8C02_08800); carbamoyl-phosphate synthase small subunit: carA (J8C02_09890).
2. Carbamoyl phosphate <=> N-Carbamoyl-L-aspartate. Carbamoyl phosphate + L-Aspartate <=> Orthophosphate + N-Carbamoyl-L-aspartate (R01397, EC 2.1.3.2). Catalysed by aspartate carbamoyltransferase catalytic subunit: J8C02_00335.
3. N-Carbamoyl-L-aspartate <=> (S)-Dihydroorotate. (S)-Dihydroorotate + H2O <=> N-Carbamoyl-L-aspartate (R01993, EC 3.5.2.3). Catalysed by dihydroorotase: J8C02_07670.
4. (S)-Dihydroorotate <=> Orotate. (S)-Dihydroorotate + NAD+ <=> Orotate + H+ + NADH (R01869, EC 1.3.1.14). Catalysed by dihydroorotate dehydrogenase electron transfer subunit: J8C02_00965; dihydroorotate dehydrogenase (NAD+) catalytic subunit: J8C02_13285.
5. Orotate + 5-Phospho-alpha-D-ribose 1-diphosphate <=> Orotidine 5'-phosphate. Orotidine 5'-phosphate + Diphosphate <=> Orotate + 5-Phospho-alpha-D-ribose 1-diphosphate (R01870, EC 2.4.2.10). Catalysed by orotate phosphoribosyltransferase: pyrE (J8C02_05740).
6. Orotidine 5'-phosphate <=> UMP. Orotidine 5'-phosphate <=> UMP + CO2 (R00965, EC 4.1.1.23). Catalysed by orotidine-5'-phosphate decarboxylase: pyrF (J8C02_09375).

## Reaction sequence 53 (genes listed for only part of it)
1. Geranylgeranyl diphosphate <=> Prephytoene diphosphate. 2 Geranylgeranyl diphosphate <=> Diphosphate + Prephytoene diphosphate (R02065, EC 2.5.1.32). Catalysed by 15-cis-phytoene synthase: J8C02_05995, hpnD (J8C02_12535).
2. Prephytoene diphosphate <=> 15-cis-Phytoene. Prephytoene diphosphate <=> Diphosphate + 15-cis-Phytoene (R04218, EC 2.5.1.32). Catalysed by 15-cis-phytoene synthase: J8C02_05995, hpnD.
3. 15-cis-Phytoene <=> 15,9'-dicis-Phytofluene. 15-cis-Phytoene + Plastoquinone <=> 15,9'-dicis-Phytofluene + Plastoquinol (R09653, EC 1.3.5.5). Catalysed by 15-cis-phytoene desaturase: J8C02_00185, J8C02_01310, J8C02_10400.
4. 15,9'-dicis-Phytofluene <=> 9,15,9'-tricis-zeta-Carotene. 15,9'-dicis-Phytofluene + Plastoquinone <=> 9,15,9'-tricis-zeta-Carotene + Plastoquinol (R09654, EC 1.3.5.5). Catalysed by 15-cis-phytoene desaturase: J8C02_00185, J8C02_01310, J8C02_10400.
5. 9,15,9'-tricis-zeta-Carotene <=> 9,9'-dicis-zeta-Carotene. Reaction R09655. No gene is listed for this step.
6. 9,9'-dicis-zeta-Carotene <=> 7,9,9'-tricis-Neurosporene. Reaction R09656. No gene is listed for this step.
7. 7,9,9'-tricis-Neurosporene <=> 7,9,7',9'-tetracis-Lycopene. Reaction R09658. No gene is listed for this step.
8. 7,9,7',9'-tetracis-Lycopene <=> Lycopene (R07512, EC 5.2.1.13). Catalysed by prolycopene isomerase: J8C02_00455.
9. From the product of step 2: 15-cis-Phytoene <=> all-trans-Phytofluene. Reaction R09692. No gene is listed for this step.
10. all-trans-Phytofluene <=> all-trans-zeta-Carotene. all-trans-Phytofluene + Acceptor <=> all-trans-zeta-Carotene + Reduced acceptor (R04787, EC 1.3.5.5). Catalysed by 15-cis-phytoene desaturase: J8C02_00185, J8C02_01310, J8C02_10400.
11. all-trans-zeta-Carotene <=> all-trans-Neurosporene. Reaction R04798. No gene is listed for this step.
12. all-trans-Neurosporene <=> Lycopene. Reaction R04800. No gene is listed for this step.

## Reaction sequence 54 (genes listed for only part of it)
1. Sulfur-carrier protein <=> Adenylyl-[sulfur-carrier protein]. Reaction R07459. No gene is listed for this step.
2. Adenylyl-[sulfur-carrier protein] <=> Thiocarboxy-[sulfur-carrier protein]. Reaction R07461. No gene is listed for this step.
3. New starting compound: Glycine <=> Iminoglycine. Glycine + Oxygen <=> Iminoglycine + Hydrogen peroxide (R07463, EC 1.4.3.19). Catalysed by glycine oxidase: thiO (J8C02_06440).
4. 1-Deoxy-D-xylulose 5-phosphate + Iminoglycine + Thiocarboxy-[sulfur-carrier protein] <=> 2-[(2R,5Z)-2-Carboxy-4-methylthiazol-5(2H)-ylidene]ethyl phosphate. 1-Deoxy-D-xylulose 5-phosphate + Iminoglycine + Thiocarboxy-[sulfur-carrier protein] <=> 2-[(2R,5Z)-2-Carboxy-4-methylthiazol-5(2H)-ylidene]ethyl phosphate + Sulfur-carrier protein + 2 H2O (R10247, EC 2.8.1.10). Catalysed by thiazole synthase: J8C02_02225.
5. 2-[(2R,5Z)-2-Carboxy-4-methylthiazol-5(2H)-ylidene]ethyl phosphate <=> 2-(2-Carboxy-4-methylthiazol-5-yl)ethyl phosphate. Reaction R09977. No gene is listed for this step.
6. New starting compound: Aminoimidazole ribotide <=> 4-Amino-2-methyl-5-(phosphooxymethyl)pyrimidine. Aminoimidazole ribotide + S-Adenosyl-L-methionine <=> 4-Amino-2-methyl-5-(phosphooxymethyl)pyrimidine + 5'-Deoxyadenosine + L-Methionine + Formate + CO (R03472, EC 4.1.99.17). Catalysed by phosphomethylpyrimidine synthase: thiC (J8C02_02440).
7. 4-Amino-2-methyl-5-(phosphooxymethyl)pyrimidine <=> 4-Amino-5-hydroxymethyl-2-methylpyrimidine diphosphate. ATP + 4-Amino-2-methyl-5-(phosphooxymethyl)pyrimidine <=> ADP + 4-Amino-5-hydroxymethyl-2-methylpyrimidine diphosphate (R04509, EC 2.7.4.7). Catalysed by hydroxymethylpyrimidine/phosphomethylpyrimidine kinase: thiD (J8C02_05445).
8. 4-Amino-5-hydroxymethyl-2-methylpyrimidine diphosphate + 2-(2-Carboxy-4-methylthiazol-5-yl)ethyl phosphate <=> Thiamin monophosphate. 4-Amino-5-hydroxymethyl-2-methylpyrimidine diphosphate + 2-(2-Carboxy-4-methylthiazol-5-yl)ethyl phosphate <=> Thiamin monophosphate + Diphosphate + CO2 (R10712, EC 2.5.1.3). Catalysed by thiamine-phosphate pyrophosphorylase: thiE (J8C02_03695), J8C02_09535.
9. Thiamin monophosphate <=> Thiamin diphosphate. ATP + Thiamin monophosphate <=> ADP + Thiamin diphosphate (R00617, EC 2.7.4.16). Catalysed by thiamine-monophosphate kinase: thiL (J8C02_08520).

## Reaction sequence 55 (genes listed for only part of it)
1. Chorismate <=> 4-Hydroxybenzoate. Reaction R01302. No gene is listed for this step.
2. 4-Hydroxybenzoate + all-trans-Polyprenyl diphosphate <=> 4-Hydroxy-3-polyprenylbenzoate. all-trans-Polyprenyl diphosphate + 4-Hydroxybenzoate <=> 4-Hydroxy-3-polyprenylbenzoate + Diphosphate (R05000, EC 2.5.1.39). Catalysed by 4-hydroxybenzoate polyprenyltransferase: J8C02_05725.
3. 4-Hydroxy-3-polyprenylbenzoate <=> 2-Polyprenylphenol. 2-Polyprenylphenol + CO2 <=> 4-Hydroxy-3-polyprenylbenzoate (R04985, EC 4.1.1.98). Catalysed by 4-hydroxy-3-polyprenylbenzoate decarboxylase: J8C02_08225; flavin prenyltransferase: J8C02_08430.
4. 2-Polyprenylphenol <=> 2-Polyprenyl-6-hydroxyphenol. Reaction R08768. No gene is listed for this step.
5. 2-Polyprenyl-6-hydroxyphenol <=> 2-Polyprenyl-6-methoxyphenol. 2-Polyprenyl-6-hydroxyphenol + S-Adenosyl-L-methionine <=> 2-Polyprenyl-6-methoxyphenol + S-Adenosyl-L-homocysteine (R08769, EC 2.1.1.222). Catalysed by 2-polyprenyl-6-hydroxyphenyl methylase / 3-demethylubiquinone-9 3-methyltransferase: ubiG (J8C02_07440).
6. 2-Polyprenyl-6-methoxyphenol <=> 2-Methoxy-6-all-trans-polyprenyl-1,4-benzoquinol. Reaction R12658. No gene is listed for this step.
7. 2-Methoxy-6-all-trans-polyprenyl-1,4-benzoquinol <=> 5-Methoxy-2-methyl-3-(all-trans-polyprenyl)benzene-1,4-diol. S-Adenosyl-L-methionine + 2-Methoxy-6-all-trans-polyprenyl-1,4-benzoquinol <=> S-Adenosyl-L-homocysteine + 5-Methoxy-2-methyl-3-(all-trans-polyprenyl)benzene-1,4-diol (R09737, EC 2.1.1.201). Catalysed by demethylmenaquinone methyltransferase / 2-methoxy-6-polyprenyl-1,4-benzoquinol methylase: ubiE (J8C02_02490).
8. 5-Methoxy-2-methyl-3-(all-trans-polyprenyl)benzene-1,4-diol <=> 3-Demethylubiquinol. Reaction R12067. No gene is listed for this step.
9. 3-Demethylubiquinol <=> Ubiquinol. S-Adenosyl-L-methionine + 3-Demethylubiquinol <=> S-Adenosyl-L-homocysteine + Ubiquinol (R12657, EC 2.1.1.64). Catalysed by 2-polyprenyl-6-hydroxyphenyl methylase / 3-demethylubiquinone-9 3-methyltransferase: ubiG.

## Reaction sequence 56 (genes listed for only part of it)
1. Chorismate <=> 3-[(1-Carboxyvinyl)oxy]benzoate. Chorismate <=> 3-[(1-Carboxyvinyl)oxy]benzoate + H2O (R10666, EC 4.2.1.151). Catalysed by chorismate dehydratase: J8C02_07400.
2. 3-[(1-Carboxyvinyl)oxy]benzoate <=> 6-Amino-6-deoxyfutalosine. S-Adenosyl-L-methionine + 3-[(1-Carboxyvinyl)oxy]benzoate + H2O <=> 6-Amino-6-deoxyfutalosine + L-Methionine + HCO3- (R10667, EC 2.5.1.120). Catalysed by aminodeoxyfutalosine synthase: mqnE (J8C02_02820).
3. 6-Amino-6-deoxyfutalosine <=> Futalosine. Reaction R10695. No gene is listed for this step.
4. Futalosine <=> Dehypoxanthine futalosine. Futalosine + H2O <=> Dehypoxanthine futalosine + Hypoxanthine (R08587, EC 3.2.2.26). Catalysed by futalosine hydrolase: mqnB (J8C02_00300).
5. Dehypoxanthine futalosine <=> Cyclic dehypoxanthine futalosine. Dehypoxanthine futalosine + S-Adenosyl-L-methionine <=> Cyclic dehypoxanthine futalosine + 5'-Deoxyadenosine + L-Methionine (R08588, EC 1.21.98.1). Catalysed by cyclic dehypoxanthinyl futalosine synthase: mqnC (J8C02_11730).
6. Cyclic dehypoxanthine futalosine <=> 1,4-Dihydroxy-6-naphthoate. Cyclic dehypoxanthine futalosine <=> 1,4-Dihydroxy-6-naphthoate + Glycerone (R08589, EC 4.1.99.29). Catalysed by 5,8-dihydroxy-2-naphthoate synthase: J8C02_04675.

## Reaction sequence 57 (genes listed for only part of it)
1. L-Aspartate <=> 4-Phospho-L-aspartate. Reaction R00480 (J8C02_09050, J8C02_13010), as in step 1 of reaction sequence 18.
2. 4-Phospho-L-aspartate <=> L-Aspartate 4-semialdehyde. Reaction R02291 (asd), as in step 2 of reaction sequence 18.
3. L-Aspartate 4-semialdehyde <=> (2S,4S)-4-Hydroxy-2,3,4,5-tetrahydrodipicolinate. Reaction R10147. No gene is listed for this step.
4. (2S,4S)-4-Hydroxy-2,3,4,5-tetrahydrodipicolinate <=> 2,3,4,5-Tetrahydrodipicolinate. Reaction R04198 or R04199. No gene is listed for this step.
5. 2,3,4,5-Tetrahydrodipicolinate <=> LL-2,6-Diaminoheptanedioate. Reaction R07613. No gene is listed for this step.
6. LL-2,6-Diaminoheptanedioate <=> meso-2,6-Diaminoheptanedioate (R02735, EC 5.1.1.7). Catalysed by diaminopimelate epimerase: J8C02_01685.
7. meso-2,6-Diaminoheptanedioate <=> L-Lysine. meso-2,6-Diaminoheptanedioate <=> L-Lysine + CO2 (R00451, EC 4.1.1.20). Catalysed by diaminopimelate decarboxylase: lysA (J8C02_05530).

## Reaction sequence 58 (genes listed for only part of it)
1. Sedoheptulose 7-phosphate <=> D-glycero-beta-D-manno-Heptose 7-phosphate (R05645, EC 5.3.1.28). Catalysed by D-sedoheptulose 7-phosphate isomerase: J8C02_07980.
2. D-glycero-beta-D-manno-Heptose 7-phosphate <=> D-glycero-beta-D-manno-Heptose 1,7-bisphosphate. ATP + D-glycero-beta-D-manno-Heptose 7-phosphate <=> ADP + D-glycero-beta-D-manno-Heptose 1,7-bisphosphate (R05646, EC 2.7.1.167). Catalysed by D-glycero-beta-D-manno-heptose-7-phosphate kinase: rfaE1 (J8C02_00560), J8C02_10420.
3. D-glycero-beta-D-manno-Heptose 1,7-bisphosphate <=> D-glycero-beta-D-manno-Heptose 1-phosphate. D-glycero-beta-D-manno-Heptose 1,7-bisphosphate + H2O <=> D-glycero-beta-D-manno-Heptose 1-phosphate + Orthophosphate (R05647, EC 3.1.3.82). Catalysed by D-glycero-D-manno-heptose 1,7-bisphosphate phosphatase: J8C02_07620.
4. D-glycero-beta-D-manno-Heptose 1-phosphate <=> ADP-D-glycero-beta-D-manno-heptose. ATP + D-glycero-beta-D-manno-Heptose 1-phosphate <=> Diphosphate + ADP-D-glycero-beta-D-manno-heptose (R05644, EC 2.7.7.70). Catalysed by D-glycero-beta-D-manno-heptose 1-phosphate adenylyltransferase: rfaE2 (J8C02_02055), rfaE2 (J8C02_02850).
5. ADP-D-glycero-beta-D-manno-heptose <=> ADP-L-glycero-beta-D-manno-heptose. Reaction R05176. No gene is listed for this step.

## Reaction sequence 59 (genes listed for only part of it)
1. L-Tyrosine <=> 3-(4-Hydroxyphenyl)pyruvate. L-Tyrosine + 2-Oxoglutarate <=> 3-(4-Hydroxyphenyl)pyruvate + L-Glutamate (R00734, EC 2.6.1.1, 2.6.1.9). Catalysed by aspartate aminotransferase: J8C02_10505, J8C02_10630; histidinol-phosphate aminotransferase: hisC.
2. 3-(4-Hydroxyphenyl)pyruvate <=> Homogentisate. 3-(4-Hydroxyphenyl)pyruvate + Oxygen <=> Homogentisate + CO2 (R02521, EC 1.13.11.27). Catalysed by 4-hydroxyphenylpyruvate dioxygenase: hppD (J8C02_10085).
3. Homogentisate <=> 4-Maleylacetoacetate. Homogentisate + Oxygen <=> 4-Maleylacetoacetate (R02519, EC 1.13.11.5). Catalysed by homogentisate 1,2-dioxygenase: J8C02_08740.
4. 4-Maleylacetoacetate <=> 4-Fumarylacetoacetate. Reaction R03181. No gene is listed for this step.
5. 4-Fumarylacetoacetate <=> Acetoacetate + Fumarate. Acetoacetate + Fumarate <=> 4-Fumarylacetoacetate + H2O (R01364, EC 3.7.1.2). Catalysed by fumarylacetoacetase: fahA (J8C02_14105).

## Reaction sequence 60 (genes listed for only part of it)
1. UDP <=> dUDP. Reaction R02018 (J8C02_11645, J8C02_11930, J8C02_11650), as in step 7 of reaction sequence 9.
2. dUDP <=> dUTP. Reaction R02331 (ndk), as in step 8 of reaction sequence 9.
3. dUTP <=> dUMP. Reaction R02100. No gene is listed for this step.
4. dUMP <=> dTMP. Reaction R02101 or R06613. No gene is listed for this step.
5. dTMP <=> dTDP. ATP + dTMP <=> ADP + dTDP (R02094, EC 2.7.4.9). Catalysed by dTMP kinase: tmk (J8C02_05315), J8C02_10065, J8C02_10070.
6. dTDP <=> dTTP. ATP + dTDP <=> ADP + dTTP (R02093, EC 2.7.4.6). Catalysed by nucleoside-diphosphate kinase: ndk.

## Reaction sequence 61 (genes listed for only part of it)
1. AMP <=> IMP. Reaction R00181. No gene is listed for this step.
2. IMP <=> Inosine. IMP + H2O <=> Inosine + Orthophosphate (R01126, EC 3.1.3.5). Catalysed by 5'/3'-nucleotidase: surE (J8C02_04645).
3. From the substrate of step 1: AMP <=> Adenosine. AMP + H2O <=> Adenosine + Orthophosphate (R00183, EC 3.1.3.5). Catalysed by 5'/3'-nucleotidase: surE.
4. Adenosine <=> Inosine. Adenosine + H2O <=> Inosine + Ammonia (R01560, EC 3.5.4.4). Catalysed by purine-nucleoside/S-methyl-5'-thioadenosine phosphorylase / adenosine deaminase: pgeF (J8C02_05450).
5. Inosine <=> Hypoxanthine. Inosine + Orthophosphate <=> Hypoxanthine + alpha-D-Ribose 1-phosphate (R01863, EC 2.4.2.1). Catalysed by purine-nucleoside phosphorylase: J8C02_06435; purine-nucleoside/S-methyl-5'-thioadenosine phosphorylase / adenosine deaminase: pgeF.
6. Hypoxanthine <=> Xanthine. Reaction R01768 or R01769. No gene is listed for this step.
7. Xanthine <=> Urate. Reaction R02103 or R02107. No gene is listed for this step.

## Reaction sequence 62 (genes listed for only part of it)
1. Ammonia <=> L-Glutamine. ATP + L-Glutamate + Ammonia <=> ADP + Orthophosphate + L-Glutamine (R00253, EC 6.3.1.2). Catalysed by glutamine synthetase: glnA (J8C02_09815).
2. L-Glutamine <=> Carbamoyl phosphate. Reaction R00575 (carB, carA), as in step 1 of reaction sequence 52.
3. Carbamoyl phosphate <=> L-Citrulline. Reaction R01398. No gene is listed for this step.
4. L-Citrulline <=> N-(L-Arginino)succinate. ATP + L-Citrulline + L-Aspartate <=> AMP + Diphosphate + N-(L-Arginino)succinate (R01954, EC 6.3.4.5). Catalysed by argininosuccinate synthase: J8C02_13740.
5. N-(L-Arginino)succinate <=> L-Arginine. N-(L-Arginino)succinate <=> Fumarate + L-Arginine (R01086, EC 4.3.2.1). Catalysed by argininosuccinate lyase: argH (J8C02_13750).
6. L-Arginine <=> CO2 + Ammonia. Reaction R13308. No gene is listed for this step.

## Reaction sequence 63
1. Chorismate <=> Prephenate (R01715, EC 5.4.99.5). Catalysed by chorismate mutase: J8C02_01980.
2. Prephenate <=> Phenylpyruvate. Prephenate <=> Phenylpyruvate + H2O + CO2 (R01373, EC 4.2.1.51). Catalysed by prephenate dehydratase: J8C02_10550.
3. Phenylpyruvate <=> L-Phenylalanine. L-Phenylalanine + 2-Oxoglutarate <=> Phenylpyruvate + L-Glutamate (R00694, EC 2.6.1.1, 2.6.1.9). Catalysed by aspartate aminotransferase: J8C02_10505, J8C02_10630; histidinol-phosphate aminotransferase: hisC.

## Reaction sequence 64
1. Dimethylallyl diphosphate + Isopentenyl diphosphate <=> Geranyl diphosphate. Dimethylallyl diphosphate + Isopentenyl diphosphate <=> Diphosphate + Geranyl diphosphate (R01658, EC 2.5.1.1). Catalysed by geranylgeranyl diphosphate synthase, type I: J8C02_00840; geranylgeranyl diphosphate synthase, type II: J8C02_11150.
2. Geranyl diphosphate + Isopentenyl diphosphate <=> trans,trans-Farnesyl diphosphate. Geranyl diphosphate + Isopentenyl diphosphate <=> Diphosphate + trans,trans-Farnesyl diphosphate (R02003, EC 2.5.1.10). Catalysed by geranylgeranyl diphosphate synthase, type I: J8C02_00840; geranylgeranyl diphosphate synthase, type II: J8C02_11150.
3. trans,trans-Farnesyl diphosphate + Isopentenyl diphosphate <=> Geranylgeranyl diphosphate. trans,trans-Farnesyl diphosphate + Isopentenyl diphosphate <=> Diphosphate + Geranylgeranyl diphosphate (R02061, EC 2.5.1.29). Catalysed by geranylgeranyl diphosphate synthase, type I: J8C02_00840; geranylgeranyl diphosphate synthase, type II: J8C02_11150.

## Reaction sequence 65 (genes listed for only part of it)
1. L-Methionine <=> S-Adenosyl-L-methionine. Orthophosphate + Diphosphate + S-Adenosyl-L-methionine <=> ATP + L-Methionine + H2O (R00177, EC 2.5.1.6). Catalysed by S-adenosylmethionine synthetase: metK (J8C02_02750).
2. S-Adenosyl-L-methionine <=> S-Adenosyl-L-homocysteine. S-Adenosyl-L-methionine + DNA cytosine <=> S-Adenosyl-L-homocysteine + 5-Methylcytosine in DNA (R04858, EC 2.1.1.37). Catalysed by DNA (cytosine-5)-methyltransferase 1: J8C02_00365.
3. S-Adenosyl-L-homocysteine <=> L-Homocysteine. S-Adenosyl-L-homocysteine + H2O <=> Adenosine + L-Homocysteine (R00192, EC 3.13.2.1). Catalysed by adenosylhomocysteinase: J8C02_02755.
4. L-Serine + L-Homocysteine <=> L-Cystathionine. Reaction R01290. No gene is listed for this step.

## Reaction sequence 66 (genes listed for only part of it)
1. Pimeloyl-[acyl-carrier protein] <=> 8-Amino-7-oxononanoate. Reaction R10124. No gene is listed for this step.
2. New starting compound: Pimeloyl-CoA <=> 8-Amino-7-oxononanoate. Reaction R03210. No gene is listed for this step.
3. 8-Amino-7-oxononanoate <=> 7,8-Diaminononanoate. S-Adenosyl-L-methionine + 8-Amino-7-oxononanoate <=> S-Adenosyl-4-methylthio-2-oxobutanoate + 7,8-Diaminononanoate (R03231, EC 2.6.1.62). Catalysed by adenosylmethionine---8-amino-7-oxononanoate aminotransferase: bioA (J8C02_11025).
4. 7,8-Diaminononanoate <=> Dethiobiotin. ATP + 7,8-Diaminononanoate + CO2 <=> ADP + Orthophosphate + Dethiobiotin (R03182, EC 6.3.3.3). Catalysed by dethiobiotin synthetase: bioD (J8C02_02545).
5. Dethiobiotin <=> Biotin. Dethiobiotin + Sulfur donor + 2 S-Adenosyl-L-methionine + 2 e- + 2 H+ <=> Biotin + 2 L-Methionine + 2 5'-Deoxyadenosine (R01078, EC 2.8.1.6). Catalysed by biotin synthase: bioB (J8C02_09060).

## Reaction sequence 67 (genes listed for only part of it)
1. 5-(2-Hydroxyethyl)-4-methylthiazole <=> 4-Methyl-5-(2-phosphooxyethyl)thiazole. Reaction R04448. No gene is listed for this step.
2. New starting compound: 4-Amino-5-hydroxymethyl-2-methylpyrimidine <=> 4-Amino-2-methyl-5-(phosphooxymethyl)pyrimidine. ATP + 4-Amino-5-hydroxymethyl-2-methylpyrimidine <=> ADP + 4-Amino-2-methyl-5-(phosphooxymethyl)pyrimidine (R03471, EC 2.7.1.49). Catalysed by hydroxymethylpyrimidine/phosphomethylpyrimidine kinase: thiD.
3. 4-Amino-2-methyl-5-(phosphooxymethyl)pyrimidine <=> 4-Amino-5-hydroxymethyl-2-methylpyrimidine diphosphate. Reaction R04509 (thiD), as in step 7 of reaction sequence 54.
4. 4-Amino-5-hydroxymethyl-2-methylpyrimidine diphosphate + 4-Methyl-5-(2-phosphooxyethyl)thiazole <=> Thiamin monophosphate. 4-Amino-5-hydroxymethyl-2-methylpyrimidine diphosphate + 4-Methyl-5-(2-phosphooxyethyl)thiazole <=> Diphosphate + Thiamin monophosphate (R03223, EC 2.5.1.3). Catalysed by thiamine-phosphate pyrophosphorylase: thiE, J8C02_09535.

## Reaction sequence 68 (genes listed for only part of it)
1. Sedoheptulose 7-phosphate <=> D-glycero-alpha-D-manno-Heptose 7-phosphate (R09769, EC 5.3.1.28). Catalysed by D-sedoheptulose 7-phosphate isomerase: J8C02_07980.
2. D-glycero-alpha-D-manno-Heptose 7-phosphate <=> D-glycero-alpha-D-manno-Heptose 1,7-bisphosphate. D-glycero-alpha-D-manno-Heptose 7-phosphate + ATP <=> D-glycero-alpha-D-manno-Heptose 1,7-bisphosphate + ADP (R09770, EC 2.7.1.168). Catalysed by D-glycero-alpha-D-manno-heptose-7-phosphate kinase: J8C02_05310.
3. D-glycero-alpha-D-manno-Heptose 1,7-bisphosphate <=> D-glycero-alpha-D-manno-Heptose 1-phosphate. D-glycero-alpha-D-manno-Heptose 1,7-bisphosphate + H2O <=> D-glycero-alpha-D-manno-Heptose 1-phosphate + Orthophosphate (R09771, EC 3.1.3.83). Catalysed by D-glycero-D-manno-heptose 1,7-bisphosphate phosphatase: J8C02_07620.
4. D-glycero-alpha-D-manno-Heptose 1-phosphate <=> GDP-D-glycero-alpha-D-manno-heptose. Reaction R09772. No gene is listed for this step.

## Reaction sequence 69 (genes listed for only part of it)
1. D-Glucose 1-phosphate <=> CDP-glucose. CTP + D-Glucose 1-phosphate <=> Diphosphate + CDP-glucose (R00956, EC 2.7.7.33). Catalysed by glucose-1-phosphate cytidylyltransferase: rfbF (J8C02_12420).
2. CDP-glucose <=> CDP-4-dehydro-6-deoxy-D-glucose. CDP-glucose <=> CDP-4-dehydro-6-deoxy-D-glucose + H2O (R02426, EC 4.2.1.45). Catalysed by CDP-glucose 4,6-dehydratase: J8C02_12415.
3. CDP-4-dehydro-6-deoxy-D-glucose <=> CDP-4-dehydro-3,6-dideoxy-D-glucose. Reaction R03391 or R03392. No gene is listed for this step.
4. CDP-4-dehydro-3,6-dideoxy-D-glucose <=> CDP-3,6-dideoxy-D-glucose. Reaction R04265. No gene is listed for this step.
5. CDP-3,6-dideoxy-D-glucose <=> CDP-3,6-dideoxy-D-mannose (R04266, EC 5.1.3.10). Catalysed by CDP-paratose 2-epimerase: J8C02_06010, J8C02_11605, J8C02_11610.

## Reaction sequence 70 (genes listed for only part of it)
1. D-Fructose 6-phosphate <=> D-Mannose 6-phosphate. D-Mannose 6-phosphate <=> D-Fructose 6-phosphate (R00772, EC 5.3.1.8). Catalysed by mannose-6-phosphate isomerase: J8C02_11320.
2. D-Mannose 6-phosphate <=> D-Mannose 1-phosphate. Reaction R01818. No gene is listed for this step.
3. D-Mannose 1-phosphate <=> GDP-mannose. GTP + D-Mannose 1-phosphate <=> Diphosphate + GDP-mannose (R00885, EC 2.7.7.13). Catalysed by mannose-1-phosphate guanylyltransferase: J8C02_05275, J8C02_06135.
4. GDP-mannose <=> GDP-4-dehydro-6-deoxy-D-mannose. Reaction R00888 (gmd), as in step 1 of reaction sequence 40.
5. GDP-4-dehydro-6-deoxy-D-mannose <=> GDP-4-amino-4,6-dideoxy-alpha-D-mannose. Reaction R10460. No gene is listed for this step.

## Reaction sequence 71 (genes listed for only part of it)
1. 3-Phospho-D-glycerate <=> 3-Phosphonooxypyruvate. 3-Phospho-D-glycerate + NAD+ <=> 3-Phosphonooxypyruvate + NADH + H+ (R01513, EC 1.1.1.95). Catalysed by D-3-phosphoglycerate dehydrogenase / 2-oxoglutarate reductase: J8C02_04340.
2. 3-Phosphonooxypyruvate <=> O-Phospho-L-serine. O-Phospho-L-serine + 2-Oxoglutarate <=> 3-Phosphonooxypyruvate + L-Glutamate (R04173, EC 2.6.1.52). Catalysed by phosphoserine aminotransferase: serC (J8C02_04260).
3. O-Phospho-L-serine <=> L-Serine. Reaction R00582. No gene is listed for this step.

## Reaction sequence 72 (genes listed for only part of it)
1. GMP <=> Guanosine. GMP + H2O <=> Guanosine + Orthophosphate (R01227, EC 3.1.3.5). Catalysed by 5'/3'-nucleotidase: surE.
2. Guanosine <=> Guanine. Guanosine + Orthophosphate <=> Guanine + alpha-D-Ribose 1-phosphate (R02147, EC 2.4.2.1). Catalysed by purine-nucleoside phosphorylase: J8C02_06435; purine-nucleoside/S-methyl-5'-thioadenosine phosphorylase / adenosine deaminase: pgeF.
3. Guanine <=> Xanthine. Reaction R01676. No gene is listed for this step.
4. Xanthine <=> Urate. Reaction R02103 or R02107. No gene is listed for this step.

## Reaction sequence 73 (genes listed for only part of it)
1. UDP-glucose <=> UDP-glucuronate. UDP-glucose + H2O + 2 NAD+ <=> UDP-glucuronate + 2 NADH + 2 H+ (R00286, EC 1.1.1.22). Catalysed by UDPglucose 6-dehydrogenase: J8C02_08560.
2. UDP-glucuronate <=> UDP-D-xylose. UDP-glucuronate <=> UDP-D-xylose + CO2 (R01384, EC 4.1.1.35). Catalysed by UDP-glucuronate decarboxylase: J8C02_01885.
3. UDP-D-xylose <=> UDP-L-arabinose. Reaction R01473. No gene is listed for this step.

## Reaction sequence 74 (genes listed for only part of it)
1. Lycopene <=> gamma-Carotene (R05341, EC 5.5.1.19). Catalysed by lycopene cyclase CruA: J8C02_05940.
2. gamma-Carotene <=> beta-Carotene (R03824, EC 5.5.1.19). Catalysed by lycopene cyclase CruA: J8C02_05940.
3. beta-Carotene => beta-Cryptoxanthin. Reaction R07558. No gene is listed for this step.
4. beta-Cryptoxanthin => Zeaxanthin. Reaction R07559. No gene is listed for this step.

## Further reactions
- 2-Hydroxymuconate semialdehyde <=> 2-Hydroxymuconate. 2-Hydroxymuconate semialdehyde + NAD+ + H2O <=> 2-Hydroxymuconate + NADH + H+ (R02762, EC 1.2.1.85). Catalysed by aminomuconate-semialdehyde/2-hydroxymuconate-6-semialdehyde dehydrogenase: J8C02_00140.
- 2-Hydroxy-5-methyl-cis,cis-muconic semialdehyde <=> 2-Hydroxy-5-methyl-cis,cis-muconate. 2-Hydroxy-5-methyl-cis,cis-muconic semialdehyde + NAD+ + H2O <=> 2-Hydroxy-5-methyl-cis,cis-muconate + NADH + H+ (R05353, EC 1.2.1.85). Catalysed by aminomuconate-semialdehyde/2-hydroxymuconate-6-semialdehyde dehydrogenase: J8C02_00140.
- 3-Oxo-OPC8-CoA <=> OPC6-CoA. OPC6-CoA + Acetyl-CoA <=> CoA + 3-Oxo-OPC8-CoA (R07891, EC 2.3.1.16). Catalysed by acetyl-CoA acyltransferase: J8C02_07160.
- 3-Oxo-OPC6-CoA <=> OPC4-CoA. OPC4-CoA + Acetyl-CoA <=> CoA + 3-Oxo-OPC6-CoA (R07895, EC 2.3.1.16). Catalysed by acetyl-CoA acyltransferase: J8C02_07160.
- 3-Oxo-OPC4-CoA <=> (+)-7-Isojasmonic acid CoA. (+)-7-Isojasmonic acid CoA + Acetyl-CoA <=> CoA + 3-Oxo-OPC4-CoA (R07899, EC 2.3.1.16). Catalysed by acetyl-CoA acyltransferase: J8C02_07160.
- (2S)-Ethylmalonyl-CoA <=> (2R)-Ethylmalonyl-CoA (R09979, EC 5.1.99.1). Catalysed by methylmalonyl-CoA/ethylmalonyl-CoA epimerase: mce.
- 2-Oxoglutarate <=> L-Glutamate. L-Glutamate + NADP+ + H2O <=> 2-Oxoglutarate + Ammonia + NADPH + H+ (R00248, EC 1.4.1.3). Catalysed by glutamate dehydrogenase (NAD(P)+): J8C02_10235, J8C02_12390.
- 5'-Methylthioadenosine <=> S-Methyl-5-thio-D-ribose 1-phosphate. 5'-Methylthioadenosine + Orthophosphate <=> Adenine + S-Methyl-5-thio-D-ribose 1-phosphate (R01402, EC 2.4.2.28). Catalysed by 5'-methylthioadenosine phosphorylase: mtnP (J8C02_11680); purine-nucleoside/S-methyl-5'-thioadenosine phosphorylase / adenosine deaminase: pgeF.
- S-Methyl-5-thio-D-ribose 1-phosphate <=> S-Methyl-5-thio-D-ribulose 1-phosphate (R04420, EC 5.3.1.23). Catalysed by methylthioribose-1-phosphate isomerase: mtnA (J8C02_07610).
- Uroporphyrinogen III <=> Precorrin 2. 2 S-Adenosyl-L-methionine + Uroporphyrinogen III <=> 2 S-Adenosyl-L-homocysteine + Precorrin 2 (R03194, EC 2.1.1.107). Catalysed by uroporphyrinogen III methyltransferase / synthase: J8C02_06265.
- Cobyrinate <=> Cob(II)yrinate a,c diamide. Cobyrinate + 2 L-Glutamine + 2 ATP + 2 H2O <=> Cob(II)yrinate a,c diamide + 2 L-Glutamate + 2 ADP + 2 Orthophosphate (R05815, EC 6.3.5.11). Catalysed by cobyrinic acid a,c-diamide synthase: J8C02_14230.
- (S)-3-Hydroxy-3-methylglutaryl-CoA <=> (R)-Mevalonate. (R)-Mevalonate + CoA + 2 NADP+ <=> (S)-3-Hydroxy-3-methylglutaryl-CoA + 2 NADPH + 2 H+ (R02082, EC 1.1.1.34). Catalysed by hydroxymethylglutaryl-CoA reductase (NADPH): J8C02_14360.
- trans-Anhydromevalonate 5-phosphate <=> Isopentenyl phosphate. trans-Anhydromevalonate 5-phosphate <=> Isopentenyl phosphate + CO2 (R12895, EC 4.1.1.126). Catalysed by flavin prenyltransferase: J8C02_08430.
- (S)-3-Methyl-2-oxopentanoic acid <=> L-Isoleucine. L-Isoleucine + 2-Oxoglutarate <=> (S)-3-Methyl-2-oxopentanoic acid + L-Glutamate (R02199, EC 2.6.1.42). Catalysed by branched-chain amino acid aminotransferase: J8C02_03260, J8C02_09790.
- Glutaryl-CoA <=> Crotonoyl-CoA. Glutaryl-CoA + Electron-transferring flavoprotein <=> Crotonoyl-CoA + Reduced electron-transferring flavoprotein + CO2 (R02488, EC 1.3.8.6). Catalysed by glutaryl-CoA dehydrogenase: J8C02_05110.
- 1,4-Dihydroxy-2-naphthoyl-CoA <=> 1,4-Dihydroxy-2-naphthoate. 1,4-Dihydroxy-2-naphthoyl-CoA + H2O <=> 1,4-Dihydroxy-2-naphthoate + CoA (R07262, EC 3.1.2.28). Catalysed by 1,4-dihydroxy-2-naphthoyl-CoA hydrolase: J8C02_14355.
- 2-Phytyl-1,4-naphthoquinone <=> Demethylphylloquinol. 2-Phytyl-1,4-naphthoquinone + NADPH + H+ <=> Demethylphylloquinol + NADP+ (R11061, EC 1.6.5.12). Catalysed by demethylphylloquinone reductase: J8C02_12325.
- Hydrogenobyrinate <=> Hydrogenobyrinate a,c diamide. Hydrogenobyrinate + 2 L-Glutamine + 2 ATP + 2 H2O <=> Hydrogenobyrinate a,c diamide + 2 Orthophosphate + 2 L-Glutamate + 2 ADP (R05224, EC 6.3.5.9). Catalysed by cobyrinic acid a,c-diamide synthase: J8C02_14230.

Name of this pathway: Metabolic pathways - Chloracidobacterium sp. MS 40/45
KEGG pathway chlo01100
